Path2Models BMID000000140245: Starch and sucrose metabolism
Organism: Mycobacterium rhodesiae (strain NBB3)
30 reactions and 36 genes.
The model assigns no subsystems; reactions are grouped by the KEGG pathway of their KEGG reaction, so a group may be only a fragment of its pathway. Arrows are two-way because the pipeline did not curate directions.

- beta-D-fructofuranose 6-phosphate(2-) ⇌ alpha-D-glucose 6-phosphate(2-) in the intracellular. alpha-D-Glucose 6-phosphate ketol-isomerase (EC 5.3.1.9), encoded by MycrhN_3308 or MetaCyc_GI37_3301_MONOMER.
- alpha-D-glucose 6-phosphate(2-) ⇌ alpha-D-glucose 1-phosphate(2-) in the intracellular. alpha-D-Glucose 1-phosphate 1,6-phosphomutase (EC 5.4.2.10, 5.4.2.2, 5.4.2.5, 5.4.2.6, 5.4.2.8), encoded by MycrhN_6147 or MetaCyc_GI37_6140_MONOMER.
- H(+) + diphosphate(3-) + UDP-D-glucose(2-) ⇌ H(+) + UTP (3-) + alpha-D-glucose 1-phosphate(2-) in the intracellular. UTP:alpha-D-glucose-1-phosphate uridylyltransferase (EC 2.7.7.9), encoded by MycrhN_3350 or MetaCyc_GI37_3343_MONOMER.
- H(+) + ATP + alpha-D-glucose 1-phosphate(2-) ⇌ diphosphate(3-) + ADP-D-glucose in the intracellular. ATP:alpha-D-glucose-1-phosphate adenylyltransferase (EC 2.7.7.27), encoded by MycrhN_3683 or MetaCyc_GI37_3676_MONOMER.
- linear maltodextrin + ADP ⇌ ADP-D-glucose + linear maltodextrin in the intracellular. ADP-glucose:1,4-alpha-D-glucan 4-alpha-D-glucosyltransferase (EC 2.4.1.21), encoded by MycrhN_3682.
- UDP + linear maltodextrin ⇌ UDP-D-glucose(2-) + linear maltodextrin in the intracellular. UDP-glucose:glycogen 4-alpha-D-glucosyltransferase (EC 2.4.1.11), encoded by MycrhN_5960.
- linear maltodextrin ⇌ starch in the intracellular. 1,4-alpha-D-Glucan:1,4-alpha-D-glucan 6-alpha-D-(1,4-alpha-D-glucano)-transferase (EC 2.4.1.18), encoded by MycrhN_3853 or MycrhN_5959.
- starch ⇌ starch + H2O in the intracellular. 1,4-alpha-D-Glucan glucanohydrolase (EC 3.2.1.1), encoded by MycrhN_2438.
- linear maltodextrin + alpha-D-glucose 1-phosphate(2-) ⇌ starch + phosphate in the intracellular. 1,4-alpha-D-Glucan:orthophosphate alpha-D-glucosyltransferase (EC 2.4.1.1), encoded by MycrhN_1055 or MycrhN_3855.
- alpha,alpha-trehalose ⇌ starch in the intracellular. R09995, encoded by MycrhN_2443 or MycrhN_5243 or MycrhN_5244 or MycrhN_5245.
- maltose ⇌ D-glucopyranose + linear maltodextrin in the intracellular. 1,4-alpha-D-Glucan:1,4-alpha-D-glucan 4-alpha-D-glycosyltransferase (EC 2.4.1.25), encoded by MycrhN_4785 or MycrhN_4115.
- linear maltodextrin + phosphate ⇌ alpha-maltose 1-phosphate + linear maltodextrin in the intracellular. alpha-maltose 1-phosphate:(1->4)-alpha-D-glucan 4-alpha-D-maltosyltransferase (EC 2.4.99.16), encoded by MycrhN_3854.
- H(+) + alpha-maltose 1-phosphate + ADP ⇌ maltose + ATP in the intracellular. ATP:alpha-maltose 1-phosphotransferase (EC 2.7.1.175), encoded by MycrhN_2439.
- maltose + H2O ⇌ 2 alpha-D-glucose in the intracellular. maltose glucohydrolase (EC 3.2.1.20), encoded by MycrhN_4115 or MycrhN_4785.
- H(+) + alpha-D-glucose 6-phosphate(2-) + ADP ⇌ ATP + alpha-D-glucose in the intracellular. ATP:alpha-D-glucose 6-phosphotransferase (EC 2.7.1.1, 2.7.1.2), encoded by MycrhN_0750 or MycrhN_5563.
- sucrose + H2O ⇌ beta-D-fructofuranose + alpha-D-glucose in the intracellular. sucrose alpha-glucohydrolase (EC 3.2.1.20, 3.2.1.21, 3.2.1.22, 3.2.1.26, 3.2.1.48), encoded by MycrhN_4115.
- H2O + D-glucoside ⇌ a primary alcohol + alpha-D-glucose in the intracellular. D-Glucoside glucohydrolase (EC 3.2.1.21), encoded by MycrhN_2036.
- H2O + alpha-D-glucose 6-phosphate(2-) ⇌ phosphate + alpha-D-glucose in the intracellular. alpha-D-Glucose 6-phosphate phosphohydrolase (EC 3.1.3.9), encoded by MycrhN_0750 or MycrhN_5563.
- H(+) + ADP + beta-D-fructofuranose 6-phosphate(2-) ⇌ beta-D-fructofuranose + ATP in the intracellular. ATP:D-fructose 6-phosphotransferase (EC 2.7.1.1, 2.7.1.4), encoded by MycrhN_3277.
- 2 H(+) + maltose 6'-phosphate(2-) + Protein histidine ⇌ maltose + Protein N(pi)-phospho-L-histidine in the intracellular. Protein-N(pai)-phosphohistidine:sugar N(pai)-phosphotransferase (EC 2.7.1.69), encoded by MycrhN_6165.
- 2 H(+) + alpha,alpha-trehalose 6-phosphate(2-) + Protein histidine ⇌ alpha,alpha-trehalose + Protein N(pi)-phospho-L-histidine in the intracellular. R02780 (EC 2.7.1.69), encoded by MycrhN_6165.
- H2O + alpha,alpha-trehalose 6-phosphate(2-) ⇌ alpha,alpha-trehalose + phosphate in the intracellular. Trehalose-6-phosphate phosphohydrolase (EC 3.1.3.12), encoded by MycrhN_2238 or MetaCyc_GI37_34_MONOMER or MetaCyc_GI37_2234_MONOMER.
- alpha,alpha-trehalose ⇌ maltose in the intracellular. Maltose alpha-D-glucosylmutase (EC 5.4.99.16, 5.4.99.6), encoded by MycrhN_2438.
- H(+) + alpha,alpha-trehalose + ADP ⇌ D-glucopyranose + ADP-D-glucose in the intracellular. ADP-glucose: D-glucose 1-alpha-D-glucosyltransferase (EC 2.4.1.245), encoded by MetaCyc_GI37_2434_MONOMER.
- H2O + UDP-D-glucose(2-) + 2 NAD(+) ⇌ 3 H(+) + 2 NADH(2-) + UDP-alpha-D-glucuronate(3-) in the intracellular. UDP-glucose:NAD+ 6-oxidoreductase (EC 1.1.1.22), encoded by MycrhN_1365.
- H(+) + UDP + alpha,alpha-trehalose 6-phosphate(2-) ⇌ alpha-D-glucose 6-phosphate(2-) + UDP-D-glucose(2-) in the intracellular. UDPglucose:D-glucose-6-phosphate 1-alpha-D-glucosyltransferase (EC 2.4.1.15), encoded by MycrhN_2345 or MetaCyc_GI37_2341_MONOMER.
- beta-D-glucose 1-phosphate(2-) ⇌ beta-D-glucose 6-phosphate(2-) in the intracellular. beta-D-Glucose 1-phosphate 1,6-phosphomutase (EC 5.4.2.6), no gene assigned.
- H2O + Cellulose ⇌ beta-D-glucose + Cellulose in the intracellular. 1,4-beta-D-Glucan glucohydrolase (EC 3.2.1.21), encoded by MycrhN_2036.
- H2O + cellobiose ⇌ 2 beta-D-glucose in the intracellular. cellobiose glucohydrolase (EC 3.2.1.21), encoded by MycrhN_2036.
- H2O + Cellulose ⇌ cellobiose + Cellulose in the intracellular. 1,4-(1,3;1,4)-beta-D-Glucan 4-glucanohydrolase (EC 3.2.1.4, 3.2.1.91), encoded by MycrhN_6104.

Genes: MycrhN_3308, MetaCyc_GI37_3301_MONOMER, MycrhN_6147, MetaCyc_GI37_6140_MONOMER, MycrhN_0750, MycrhN_5563, MycrhN_3350, MetaCyc_GI37_3343_MONOMER, MycrhN_1365, MycrhN_3277, MycrhN_2036, MycrhN_4115, MycrhN_6104, MycrhN_2345, MetaCyc_GI37_2341_MONOMER, MycrhN_5960, MycrhN_3683, MetaCyc_GI37_3676_MONOMER, MycrhN_3853, MycrhN_5959, MycrhN_2238, MetaCyc_GI37_34_MONOMER, MetaCyc_GI37_2234_MONOMER, MycrhN_2438, MycrhN_4785, MycrhN_1055, MycrhN_3855, MycrhN_3682, MycrhN_6165, MycrhN_2439, MycrhN_3854, MycrhN_2443, MycrhN_5243, MycrhN_5244, MycrhN_5245, MetaCyc_GI37_2434_MONOMER